# Cardiolipin Biosynthesis CL(20:4(5Z,8Z,11Z,14Z)/18:0/22:5(7Z,10Z,13Z,16Z,19Z)/20:4(5Z,8Z,11Z,14Z)) (SMP0095101, PW096122)

Organism: Rattus norvegicus
Category: Metabolic

## Description
Cardiolipin (CL) is an important component of the inner mitochondrial membrane where it constitutes about 20% of the total lipid composition. It is essential for the optimal function of numerous enzymes that are involved in mitochondrial energy metabolism (Wikipedia). Cardiolipin biosynthesis occurs mainly in the mitochondria, but there also exists an alternative synthesis route for CDP-diacylglycerol that takes place in the endoplasmic reticulum. This second route may supplement this pathway. All membrane-localized enzymes are coloured dark green in the image. First, dihydroxyacetone phosphate (or glycerone phosphate) from glycolysis is used by the cytosolic enzyme glycerol-3-phosphate dehydrogenase [NAD(+)] to synthesize sn-glycerol 3-phosphate. Second, the mitochondrial outer membrane enzyme glycerol-3-phosphate acyltransferase esterifies an acyl-group to the sn-1 position of sn-glycerol 3-phosphate to form 1-acyl-sn-glycerol 3-phosphate (lysophosphatidic acid or LPA). Third, the enzyme 1-acyl-sn-glycerol-3-phosphate acyltransferase converts LPA into phosphatidic acid (PA or 1,2-diacyl-sn-glycerol 3-phosphate) by esterifying an acyl-group to the sn-2 position of the glycerol backbone. PA is then transferred to the inner mitochondrial membrane to continue cardiolipin synthesis. Fourth, magnesium-dependent phosphatidate cytidylyltransferase catalyzes the conversion of PA into CDP-diacylglycerol. Fifth, CDP-diacylglycerol--glycerol-3-phosphate 3-phosphatidyltransferase synthesizes phosphatidylglycerophosphate (PGP). Sixth, phosphatidylglycerophosphatase and protein-tyrosine phosphatase dephosphorylates PGP to form phosphatidylglycerol (PG). Last, cardiolipin synthase catalyzes the synthesis of cardiolipin by transferring a phosphatidyl group from a second CDP-diacylglycerol to PG. It requires a divalent metal cation cofactor.

## Reactions
1. NADH + Dihydroxyacetone phosphate + Hydrogen Ion => NAD + Glycerol 3-phosphate; catalyst: Glycerol-3-phosphate dehydrogenase [NAD(+)], cytoplasmic (Gpd1l)
2. Arachidonyl-CoA + Glycerol 3-phosphate => Coenzyme A + LPA(20:4(5Z,8Z,11Z,14Z)/0:0); catalyst: Glycerol-3-phosphate acyltransferase 2, mitochondrial (Gpat2)
3. Stearoyl-CoA + LPA(20:4(5Z,8Z,11Z,14Z)/0:0) => Coenzyme A + PA(20:4(5Z,8Z,11Z,14Z)/18:0); catalyst: 1-acylglycerol-3-phosphate O-acyltransferase 1
4. Transport: PA(20:4(5Z,8Z,11Z,14Z)/18:0) [Mitochondrial Outer Membrane] => PA(20:4(5Z,8Z,11Z,14Z)/18:0) [Mitochondrial Inner Membrane]
5. Cytidine triphosphate + PA(20:4(5Z,8Z,11Z,14Z)/18:0) => CDP-DG(20:4(5Z,8Z,11Z,14Z)/18:0) + Pyrophosphate; catalyst: Phosphatidate cytidylyltransferase (Cds2); EC 2.7.7.41
6. CDP-DG(20:4(5Z,8Z,11Z,14Z)/18:0) + Glycerol 3-phosphate => Cytidine monophosphate + PGP(20:4(5Z,8Z,11Z,14Z)/18:0); catalyst: CDP-diacylglycerol--glycerol-3-phosphate 3-phosphatidyltransferase (Pgs1); EC 2.7.8.5
7. Water + PGP(20:4(5Z,8Z,11Z,14Z)/18:0) => PG(20:4(5Z,8Z,11Z,14Z)/18:0) + Phosphate; catalyst: Phosphatidylglycerophosphatase and protein-tyrosine phosphatase 1 (Ptpmt1)
8. CDP-DG(22:5(7Z,10Z,13Z,16Z,19Z)/20:4(5Z,8Z,11Z,14Z)) + PG(20:4(5Z,8Z,11Z,14Z)/18:0) => Cytidine monophosphate + CL(20:4(5Z,8Z,11Z,14Z)/18:0/22:5(7Z,10Z,13Z,16Z,19Z)/20:4(5Z,8Z,11Z,14Z)); catalyst: Cardiolipin synthase (CMP-forming) (Crls1)

## Linked pathways
Glycolysis via Dihydroxyacetone phosphate

## Proteins
Phosphatidate cytidylyltransferase (Cds2, G3V8W2); Phosphatidylglycerophosphatase and protein-tyrosine phosphatase 1 (Ptpmt1, G3V7B6); CDP-diacylglycerol--glycerol-3-phosphate 3-phosphatidyltransferase (Pgs1, D4A5W8); Cardiolipin synthase (CMP-forming) (Crls1, Q5U2V5); Glycerol-3-phosphate dehydrogenase [NAD(+)] (Gpd1l, D3ZAP9); Glycerol-3-phosphate acyltransferase 2, mitochondrial (Gpat2, D3ZI76); 1-acylglycerol-3-phosphate O-acyltransferase 1

## Metabolites
Arachidonyl-CoA; CDP-DG(20:4(5Z,8Z,11Z,14Z)/18:0); CDP-DG(22:5(7Z,10Z,13Z,16Z,19Z)/20:4(5Z,8Z,11Z,14Z)); CL(20:4(5Z,8Z,11Z,14Z)/18:0/22:5(7Z,10Z,13Z,16Z,19Z)/20:4(5Z,8Z,11Z,14Z)); Coenzyme A; Cytidine monophosphate; Cytidine triphosphate; Dihydroxyacetone phosphate; Glycerol 3-phosphate; Hydrogen Ion; LPA(20:4(5Z,8Z,11Z,14Z)/0:0); NAD; NADH; PA(20:4(5Z,8Z,11Z,14Z)/18:0); PG(20:4(5Z,8Z,11Z,14Z)/18:0); PGP(20:4(5Z,8Z,11Z,14Z)/18:0); Phosphate; Pyrophosphate; Stearoyl-CoA; Water